Cardiolipin Biosynthesis CL(i-13:0/14:0/19:0/22:0) (SMP0677153)

Organism: Rattus norvegicus
Category: Metabolite Pathway / Metabolic
Propagated by homology from SMP0231393

Description
Cardiolipin (CL) is an important component of the inner mitochondrial membrane where it constitutes about 20% of the total lipid composition. It is essential for the optimal function of numerous enzymes that are involved in mitochondrial energy metabolism (Wikipedia). Cardiolipin biosynthesis occurs mainly in the mitochondria, but there also exists an alternative synthesis route for CDP-diacylglycerol that takes place in the endoplasmic reticulum. This second route may supplement this pathway. All membrane-localized enzymes are coloured dark green in the image. First, dihydroxyacetone phosphate (or glycerone phosphate) from glycolysis is used by the cytosolic enzyme glycerol-3-phosphate dehydrogenase [NAD(+)] to synthesize sn-glycerol 3-phosphate. Second, the mitochondrial outer membrane enzyme glycerol-3-phosphate acyltransferase esterifies an acyl-group to the sn-1 position of sn-glycerol 3-phosphate to form 1-acyl-sn-glycerol 3-phosphate (lysophosphatidic acid or LPA). Third, the enzyme 1-acyl-sn-glycerol-3-phosphate acyltransferase converts LPA into phosphatidic acid (PA or 1,2-diacyl-sn-glycerol 3-phosphate) by esterifying an acyl-group to the sn-2 position of the glycerol backbone. PA is then transferred to the inner mitochondrial membrane to continue cardiolipin synthesis. Fourth, magnesium-dependent phosphatidate cytidylyltransferase catalyzes the conversion of PA into CDP-diacylglycerol. Fifth, CDP-diacylglycerol--glycerol-3-phosphate 3-phosphatidyltransferase synthesizes phosphatidylglycerophosphate (PGP). Sixth, phosphatidylglycerophosphatase and protein-tyrosine phosphatase dephosphorylates PGP to form phosphatidylglycerol (PG). Last, cardiolipin synthase catalyzes the synthesis of cardiolipin by transferring a phosphatidyl group from a second CDP-diacylglycerol to PG. It requires a divalent metal cation cofactor.

References
PMID 15057822, PMID 22673903, PMID 15489334, PMID 15632090